Peptidoglycan biosynthesis in Yersinia enterocolitica serotype O:8 / biotype 1B (strain 8081)
Subsystem of Path2Models BMID000000141008, a genome-scale metabolic model of Yersinia enterocolitica serotype O:8 / biotype 1B (strain 8081). It holds 14 reactions and 11 genes.
The model assigns no subsystems; reactions are grouped by the KEGG pathway of their KEGG reaction, so a group may be only a fragment of its pathway. Arrows are two-way because the pipeline did not curate directions.

1. UDP-N-acetylmuramoyl-L-alanyl-D-glutamyl-meso-2,6-diaminoheptanedioate:D-alanyl-D-alanine ligase(ADP-forming) (MNXR5251_i), EC 6.3.2.10, 6.3.2.15
   H(+) + UDP-N-acetylmuramoyl-L-alanyl-D-glutamyl-6-carboxy-L-lysyl-D-alanyl-D-alanine + ADP + phosphate ⇌ UDP-N-acetylmuramoyl-L-alanyl-D-gamma-glutamyl-meso-2,6-diaminoheptanedioate(4-) + ATP + D-alanyl-D-alanine  (intracellular)
   Genes: YE0668

2. D-alanine:D-alanine ligase (ADP-forming) (MNXR614_i), EC 6.3.2.4
   H(+) + D-alanyl-D-alanine + ADP + phosphate ⇌ 2 D-alanine zwitterion + ATP  (intracellular)
   Genes: YE0674 or YE3211

3. UDP-N-acetylmuramoyl-L-alanyl-D-glutamyl-L-lysine:alanyl-D-alanine ligase (ADP-forming) (MNXR56012_i), EC 6.3.2.10
   H(+) + ADP + UDP-N-acetyl-alpha-D-muramoyl-L-alanyl-gamma-D-glutamyl-L-lysyl-D-alanyl-D-alanine + phosphate ⇌ ATP + D-alanyl-D-alanine + UDP-N-acetylmuramoyl-L-alanyl-D-gamma-glutamyl-L-lysine(3-)  (intracellular)
   Genes: YE0668

4. UDP-N-acetylmuramoyl-L-alanyl-D-glutamate:(L)-meso-2,6-diaminoheptanedioate gamma-ligase (ADP-forming) (MNXR5186_i), EC 6.3.2.13
   H(+) + UDP-N-acetylmuramoyl-L-alanyl-D-gamma-glutamyl-meso-2,6-diaminoheptanedioate(4-) + ADP + phosphate ⇌ ATP + meso-2,6-diaminopimelic acid dizwitterion + UDP-N-acetylmuramoyl-L-alanyl-D-glutamate(4-)  (intracellular)
   Genes: YE0667

5. UDP-N-acetylmuramoyl-L-alanine:D-glutamate ligase(ADP-forming) (MNXR5205_i), EC 6.3.2.9
   H(+) + ADP + phosphate + UDP-N-acetylmuramoyl-L-alanyl-D-glutamate(4-) ⇌ UDP-N-acetylmuramoyl-L-alaninate(3-) + ATP + D-glutamate  (intracellular)
   Genes: YE0670

6. UDP-N-acetylmuramate:L-alanine ligase (ADP-forming) (MNXR55986_i), EC 6.3.2.8
   H(+) + UDP-N-acetylmuramoyl-L-alaninate(3-) + ADP + phosphate ⇌ ATP + L-alanine zwitterion + UDP-N-acetyl-alpha-D-muramate  (intracellular)
   Genes: YE0673

7. UDP-N-acetylmuramate:NADP+ oxidoreductase (MNXR56251_i), EC 1.1.1.158
   H(+) + NADH(2-) + UDP-N-acetyl-3-O-(1-carboxylatovinyl)-alpha-D-glucosamine ⇌ UDP-N-acetyl-alpha-D-muramate + NAD(+)  (intracellular)
   Genes: YE0274

8. UDP-N-acetylmuramate:NADP+ oxidoreductase (MNXR55988_i), EC 1.1.1.158
   H(+) + UDP-N-acetyl-3-O-(1-carboxylatovinyl)-alpha-D-glucosamine + NADPH ⇌ NADP(+) + UDP-N-acetyl-alpha-D-muramate  (intracellular)
   Genes: YE0274

9. undecaprenyl-diphosphate phosphohydrolase (MNXR56541_i), EC 3.6.1.27
   H2O + Undecaprenyl diphosphate ⇌ H(+) + ditrans,octacis-undecaprenyl phosphate + phosphate  (intracellular)
   Genes: YE3678

10. UDPMurAc(oyl-L-Ala-D-gamma-Glu-L-Lys-D-Ala-D-Ala):undecaprenyl-phosphate phospho-N-acetylmuramoyl-pentapeptide-transferase (MNXR59903_i), EC 2.7.8.13
   undecaprenyldiphosphonato-N-acetylmuramoyl-L-alanyl-D-gamma-glutamyl-L-lysyl-D-alanyl-D-alanine + UMP(2-) ⇌ UDP-N-acetyl-alpha-D-muramoyl-L-alanyl-gamma-D-glutamyl-L-lysyl-D-alanyl-D-alanine + ditrans,octacis-undecaprenyl phosphate  (intracellular)
   Genes: YE0669

11. UDP-N-acetylmuramoyl-L-alanyl-gamma-D-glutamyl-meso-2,6-diaminopimeloyl-D-alanyl-D-alanine:undecaprenyl-phosphate phospho-N-acetylmuramoyl-pentapeptide-transferase (MNXR36199_i), EC 2.7.8.13
   UDP-N-acetylmuramoyl-L-alanyl-D-glutamyl-6-carboxy-L-lysyl-D-alanyl-D-alanine + ditrans,octacis-undecaprenyl phosphate ⇌ N-acetylmuramoyl-L-alanyl-D-glutamyl-meso-2,6-diaminopimelyl-D-alanyl-D-alanine-diphosphoundecaprenol + UMP(2-)  (intracellular)
   Genes: YE0669

12. UDP-N-acetyl-D-glucosamine:undecaprenyl-diphospho-N-acetylmuramoyl-L-alanyl-gamma-D-glutamyl-meso-2,6-diaminopimeloyl-D-alanyl-D-alanine 4-beta-N-acetylglucosaminlytransferase (MNXR55985_i), EC 2.4.1.227
   H(+) + N-acetylmuramoyl-L-alanyl-D-glutamyl-meso-2,6-diaminopimelyl-D-alanyl-D-alanine-diphosphoundecaprenyl-N-acetylglucosamine + UDP ⇌ N-acetylmuramoyl-L-alanyl-D-glutamyl-meso-2,6-diaminopimelyl-D-alanyl-D-alanine-diphosphoundecaprenol + UDP-N-acetyl-alpha-D-glucosamine(2-)  (intracellular)
   Genes: YE0672

13. Phosphoenolpyruvate:UDP-N-acetyl-D-glucosamine 1-carboxyvinyl-transferase (MNXR55980_i), EC 2.5.1.7
   UDP-N-acetyl-alpha-D-glucosamine(2-) + phosphoenolpyruvate ⇌ UDP-N-acetyl-3-O-(1-carboxylatovinyl)-alpha-D-glucosamine + phosphate  (intracellular)
   Genes: YE3746

14. UDP-N-acetyl-D-glucosamine:N-acetyl-alpha-D-muramyl(oyl-L-Ala-gamma-D-Glu-L-Lys-D-Ala-D-Ala)-diphosphoundecaprenol 4-beta-N-acetylglucosaminlytransferase (MNXR55984_i), EC 2.4.1.227
   H(+) + undecaprenyldiphosphonato-N-acetyl-(N-acetylglucosaminyl)muramoyl-L-alanyl-gamma-D-glutamyl-L-lysyl-D-alanyl-D-alanine + UDP ⇌ undecaprenyldiphosphonato-N-acetylmuramoyl-L-alanyl-D-gamma-glutamyl-L-lysyl-D-alanyl-D-alanine + UDP-N-acetyl-alpha-D-glucosamine(2-)  (intracellular)
   Genes: YE0672

Genes: YE0668, YE0667, YE0673, YE0670, YE0674, YE3211, YE3746, YE0274, YE3678, YE0672, YE0669